One subsystem of Brevundimonas-naejangsanensis (paromita98/RECONSTRUCTION-OF-GENOME-SCALE-METABOLIC-MODEL), a genome-scale metabolic model of Brevundimonas naejangsanensis: 38 reactions and 5 genes.

reaction | equation | compartment | EC | gene rule | PMID
Succinyl-CoA:acetyl-CoA C-acyltransferase | CoA + 3-Oxoadipyl-CoA => Acetyl-CoA + Succinyl-CoA | cytosol | 2.3.1.9, 2.3.1.16 | NZ_CP032707_1_1318063_1319265 or NZ_CP032707_1_649730_648540 | -
acetyl-CoA:propanoyl-CoA 2-C-acetyltransferase | Acetyl-CoA + Propionyl-CoA <=> CoA + 2-Methylacetoacetyl-CoA | cytosol | 2.3.1.9, 2.3.1.16 | NZ_CP032707_1_1318063_1319265 or NZ_CP032707_1_649730_648540 | -
butanoyl-CoA:acetyl-CoA C-butanoyltransferase | Acetyl-CoA + Butyryl-CoA <=> CoA + 3-Oxohexanoyl-CoA | cytosol | 2.3.1.9, 2.3.1.16 | NZ_CP032707_1_1318063_1319265 or NZ_CP032707_1_649730_648540 | -
(S)-Hydroxyhexanoyl-CoA:NAD+ oxidoreductase | NAD + (S)-Hydroxyhexanoyl-CoA <=> H+ + NADH + 3-Oxohexanoyl-CoA | cytosol | 1.1.1.35 | NZ_CP032707_1_191874_189739 or NZ_CP032707_1_851666_853837 | -
Octanoyl-CoA:acetyl-CoA C-acyltransferase | Acetyl-CoA + Octanoyl-CoA <=> CoA + 3-Oxodecanoyl-CoA | cytosol | 2.3.1.9, 2.3.1.16 | NZ_CP032707_1_1318063_1319265 or NZ_CP032707_1_649730_648540 | -
(S)-Hydroxydecanoyl-CoA:NAD+ oxidoreductase | NAD + (S)-Hydroxydecanoyl-CoA <=> H+ + NADH + 3-Oxodecanoyl-CoA | cytosol | 1.1.1.35 | NZ_CP032707_1_191874_189739 or NZ_CP032707_1_851666_853837 | -
myristoyl-CoA:acetylCoA C-myristoyltransferase | Acetyl-CoA + Myristoyl-CoA <=> CoA + 3-Oxopalmitoyl-CoA | cytosol | 2.3.1.9, 2.3.1.16 | NZ_CP032707_1_1318063_1319265 or NZ_CP032707_1_649730_648540 | -
(S)-3-Hydroxyhexadecanoyl-CoA:NAD+ oxidoreductase | NAD + (S)-3-Hydroxyhexadecanoyl-CoA <=> H+ + NADH + 3-Oxopalmitoyl-CoA | cytosol | 1.1.1.35 | NZ_CP032707_1_191874_189739 or NZ_CP032707_1_851666_853837 | -
Decanoyl-CoA:acetyl-CoA C-acyltransferase | Acetyl-CoA + Decanoyl-CoA <=> CoA + 3-Oxododecanoyl-CoA | cytosol | 2.3.1.9, 2.3.1.16 | NZ_CP032707_1_1318063_1319265 or NZ_CP032707_1_649730_648540 | -
(S)-3-Hydroxydodecanoyl-CoA:NAD+ oxidoreductase | NAD + (S)-3-Hydroxydodecanoyl-CoA <=> H+ + NADH + 3-Oxododecanoyl-CoA | cytosol | 1.1.1.35 | NZ_CP032707_1_191874_189739 or NZ_CP032707_1_851666_853837 | -
Hexanoyl-CoA:acetyl-CoA C-acyltransferase | Acetyl-CoA + Hexanoyl-CoA <=> CoA + 3-Oxooctanoyl-CoA | cytosol | 2.3.1.9, 2.3.1.16 | NZ_CP032707_1_1318063_1319265 or NZ_CP032707_1_649730_648540 | -
(S)-Hydroxyoctanoyl-CoA:NAD+ oxidoreductase | NAD + (S)-Hydroxyoctanoyl-CoA <=> H+ + NADH + 3-Oxooctanoyl-CoA | cytosol | 1.1.1.35 | NZ_CP032707_1_191874_189739 or NZ_CP032707_1_851666_853837 | -
rxn03796 | CoA + Benzoyl acetyl-CoA <=> H+ + Acetyl-CoA + Benzoyl-CoA | cytosol | 2.3.1.9, 2.3.1.16 | NZ_CP032707_1_1318063_1319265 or NZ_CP032707_1_649730_648540 | -
Acyl-CoA:acetyl-CoA C-acyltransferase | Acetyl-CoA + Acyl-CoA <=> CoA + 3-Oxoacyl-CoA | cytosol | 2.3.1.9, 2.3.1.16 | NZ_CP032707_1_1318063_1319265 or NZ_CP032707_1_649730_648540 | -
(3S)-3-Hydroxyacyl-CoA:NAD+ oxidoreductase | NAD + (S)-3-Hydroxyacyl-CoA <=> H+ + NADH + 3-Oxoacyl-CoA | cytosol | 1.1.1.35 | NZ_CP032707_1_191874_189739 or NZ_CP032707_1_851666_853837 | -
Lauroyl-CoA:acetyl-CoA C-acyltransferase | Acetyl-CoA + Lauroyl-CoA <=> CoA + 3-Oxotetradecanoyl-CoA | cytosol | 2.3.1.9, 2.3.1.16 | NZ_CP032707_1_1318063_1319265 or NZ_CP032707_1_649730_648540 | -
(S)-3-Hydroxytetradecanoyl-CoA:NAD+ oxidoreductase | H+ + NADH + 3-Oxotetradecanoyl-CoA => NAD + (S)-3-Hydroxytetradecanoyl-CoA | cytosol | 1.1.1.35 | NZ_CP032707_1_191874_189739 or NZ_CP032707_1_851666_853837 | -
rxn07681 | Acetyl-CoA + OPC6-CoA <=> CoA + 3-Oxo-OPC8-CoA | cytosol | 2.3.1.9, 2.3.1.16 | NZ_CP032707_1_1318063_1319265 or NZ_CP032707_1_649730_648540 | -
rxn07680 | NAD + 3-Hydroxy-OPC8-CoA <=> H+ + NADH + 3-Oxo-OPC8-CoA | cytosol | 1.1.1.35 | NZ_CP032707_1_191874_189739 or NZ_CP032707_1_851666_853837 | -
rxn07685 | Acetyl-CoA + OPC4-CoA <=> CoA + 3-Oxo-OPC6-CoA | cytosol | 2.3.1.9, 2.3.1.16 | NZ_CP032707_1_1318063_1319265 or NZ_CP032707_1_649730_648540 | -
rxn07684 | NAD + 3-Hydroxy-OPC6-CoA <=> H+ + NADH + 3-Oxo-OPC6-CoA | cytosol | 1.1.1.35 | NZ_CP032707_1_191874_189739 or NZ_CP032707_1_851666_853837 | -
rxn07689 | Acetyl-CoA + (+)-7-Isojasmonic acid CoA <=> CoA + 3-Oxo-OPC4-CoA | cytosol | 2.3.1.9, 2.3.1.16 | NZ_CP032707_1_1318063_1319265 or NZ_CP032707_1_649730_648540 | -
rxn07688 | NAD + 3-Hydroxy-OPC4-CoA <=> H+ + NADH + 3-Oxo-OPC4-CoA | cytosol | 1.1.1.35 | NZ_CP032707_1_191874_189739 or NZ_CP032707_1_851666_853837 | -
rxn07727 | Acetyl-CoA + (4Z,7Z,10Z,13Z,16Z,19Z)-Docosahexaenoyl-CoA <=> CoA + (6Z,9Z,12Z,15Z,18Z,21Z)-3-Oxotetracosahexa-6,9,12,15,18,21-enoyl-CoA | cytosol | 2.3.1.9, 2.3.1.16 | NZ_CP032707_1_1318063_1319265 or NZ_CP032707_1_649730_648540 | -
rxn07743 | Acetyl-CoA + (4Z,7Z,10Z,13Z,16Z)-Docosapentaenoyl-CoA <=> CoA + (6Z,9Z,12Z,15Z,18Z)-3-Oxotetracosapenta-6,9,12,15,18-enoyl-CoA | cytosol | 2.3.1.9, 2.3.1.16 | NZ_CP032707_1_1318063_1319265 or NZ_CP032707_1_649730_648540 | -
7-methyl-3-oxo-6-octenoyl-CoA:acetyl-CoA C-acyltransferase | CoA + 7-Methyl-3-oxo-6-octenoyl-CoA <=> Acetyl-CoA + 5-Methylhex-4-enoyl-CoA | cytosol | 2.3.1.9, 2.3.1.16 | NZ_CP032707_1_1318063_1319265 or NZ_CP032707_1_649730_648540 | -
3-methylcrotonyl-CoA:acetyl-CoA C-acyltransferase | CoA + 5-Methyl-3-oxo-4-hexenoyl-CoA <=> H+ + Acetyl-CoA + Dimethylacryloyl-CoA | cytosol | 2.3.1.9, 2.3.1.16 | NZ_CP032707_1_1318063_1319265 or NZ_CP032707_1_649730_648540 | -
(S)-3-Hydroxybutanoyl-CoA:NAD+ oxidoreductase | NAD + (S)-3-Hydroxybutyryl-CoA <=> H+ + NADH + Acetoacetyl-CoA | cytosol | 1.1.1.35 | NZ_CP032707_1_191874_189739 or NZ_CP032707_1_851666_853837 | -
3alpha,7alpha,24-trihydroxy-5beta-cholestanoyl-CoA:NAD+ oxidoreductase | NAD + 3alpha,7alpha,24-Trihydroxy-5beta-cholestanoyl-CoA <=> H+ + NADH + 3alpha,7alpha-Dihydroxy-5beta-24-oxocholestanoyl-CoA | cytosol | 1.1.1.35 | NZ_CP032707_1_191874_189739 or NZ_CP032707_1_851666_853837 | -
acetyl-CoA C-acyltransferase, putative / 3-ketoacyl-CoA thiolase, putative | CoA + 3alpha,7alpha-Dihydroxy-5beta-24-oxocholestanoyl-CoA => Propionyl-CoA + Chenodeoxyglycocholoyl-CoA | cytosol | 2.3.1.9, 2.3.1.16 | NZ_CP032707_1_1318063_1319265 or NZ_CP032707_1_649730_648540 | -
3alpha,7alpha,12alpha,24-tetrahydroxy-5beta-cholestanoyl-CoA:NAD+ oxidoreductase | NAD + 3alpha,7alpha,12alpha,24-Tetrahydroxy-5beta-cholestanoyl-CoA <=> H+ + NADH + 3alpha,7alpha,12alpha-Trihydroxy-5beta-24-oxocholestanoyl-CoA | cytosol | 1.1.1.35 | NZ_CP032707_1_191874_189739 or NZ_CP032707_1_851666_853837 | -
3alpha,7alpha,12alpha,24-tetrahydroxy-5beta-cholestanoyl-CoA:NAD+ oxidoreductase | NAD + (24R,25R)-3alpha,7alpha,12alpha,24-Tetrahydroxy-5beta-cholestan-26- oyl-CoA <=> H+ + NADH + 3alpha,7alpha,12alpha-Trihydroxy-5beta-24-oxocholestanoyl-CoA | cytosol | 1.1.1.35 | NZ_CP032707_1_191874_189739 or NZ_CP032707_1_851666_853837 | -
(3S)-3-Hydroxyacyl-CoA:NAD+ oxidoreductase | NAD + (Hydroxymethylphenyl)succinyl-CoA <=> H+ + NADH + Benzoylsuccinyl-CoA | cytosol | 1.1.1.35 | NZ_CP032707_1_191874_189739 or NZ_CP032707_1_851666_853837 | -
(S)-3-hydroxyacyl-CoA:NAD+ oxidoreductase | H+ + NADH + 3-Oxoadipyl-CoA => NAD + (3S)-3-Hydroxyadipyl-CoA | cytosol | 1.1.1.35 | NZ_CP032707_1_191874_189739 or NZ_CP032707_1_851666_853837 | -
3-hydroxy-5-methylhex-4-enoyl-CoA:NAD+ oxidoreductase | NAD + 3-Hydroxy-5-methylhex-4-enoyl-CoA <=> H+ + NADH + 5-Methyl-3-oxo-4-hexenoyl-CoA | cytosol | 1.1.1.35 | NZ_CP032707_1_191874_189739 or NZ_CP032707_1_851666_853837 | -
3-hydroxyacyl-CoA dehydrogenase (3-oxooctadecanoyl-CoA) | NAD + (S)-3-Hydroxyoctadecanoyl-CoA => H+ + NADH + 3-Oxostearoyl-CoA | cytosol | 1.1.1.35 | NZ_CP032707_1_191874_189739 or NZ_CP032707_1_851666_853837 | -
3-ketoacyl-CoA thiolase | CoA + 3-Oxostearoyl-CoA => H+ + Acetyl-CoA + Palmitoyl-CoA | cytosol | 2.3.1.9, 2.3.1.16 | NZ_CP032707_1_1318063_1319265 or NZ_CP032707_1_649730_648540 | -
3-Hydroxy-2-methylpropanoate:NAD+ oxidoreductase | NAD + (2R)-3-hydroxy-2-methylpropanoate <=> H+ + NADH + (2S)-2-methyl-3-oxopropanoate | cytosol | 1.1.1.35 | NZ_CP032707_1_191874_189739 or NZ_CP032707_1_851666_853837 or NZ_CP032707_1_2807763_2806885 | -

Genes: NZ_CP032707_1_1318063_1319265, NZ_CP032707_1_649730_648540, NZ_CP032707_1_191874_189739, NZ_CP032707_1_851666_853837, NZ_CP032707_1_2807763_2806885

Subsystem: androstenedione degradation II (anaerobic)